SRR9219825.asm1 (Gibbons-Lab/2021_microbiome_course_data): Nucleotide Metabolism
Organism: an organism or community that the file does not name
16 reactions and 13 genes.
The model file names no subsystems; reactions are grouped by the subsystem or pathway that their identifiers have in BiGG, VMH, KEGG or MetaCyc, so a group may be only a fragment of its pathway.

1. Adenylate kinase (Inorganic triphosphate) (ADK2), EC 2.7.4.3
   AMP + Inorganic triphosphate <-> ADP + Diphosphate  (cytosol)
   Genes: k141_66_193
   MetaNetX MNXR95451

2. Adenylate kinase (Inorganic triphosphate) (ADK2_1)
   AMP + Inorganic triphosphate <-> ADP + Diphosphate  (cytosol)
   Genes: k141_66_193

3. NCAIR synthetase and NCAIR mutase (AIRC4)
   5-amino-1-(5-phospho-D-ribosyl)imidazole + ATP + Bicarbonate -> 5-amino-1-(5-phospho-D-ribosyl)imidazole-4-carboxylate + ADP + H+ + Phosphate  (cytosol)
   Genes: k141_20_518 and k141_20_519

4. Aspartate carbamoyltransferase (ASPCT_2)
   L-Aspartate + Carbamoyl phosphate -> N-Carbamoyl-L-aspartate + H+ + Phosphate  (cytosol)
   Genes: k141_20_238

5. ATP pyridoxal 5'-phosphotransferase (ATPX5P)
   ATP + Pyridoxamine -> ADP + Pyridoxamine 5'-phosphate + H+  (cytosol)
   Genes: k141_51_186

6. DTTP cytidine 5'-phosphotransferase (CDDTPP)
   Cytidine + DTTP <-> CMP + DTDP + H+  (cytosol)

7. NAD kinase dTTP (NADKd)
   DTTP + Nicotinamide adenine dinucleotide <-> DTDP + Nicotinamide adenine dinucleotide phosphate + H+  (cytosol)
   Genes: k141_20_70

8. CTP synthase  NH3 (CTPS1), EC 6.3.4.2
   ATP + Ammonium + UTP -> ADP + CTP + 2 H+ + Phosphate  (cytosol)
   Genes: k141_20_295
   Rhea 16597, 16598; KEGG R00571; MetaNetX MNXR96944

9. Dihydoorotic acid dehydrogenase NAD (DHORD6)
   (S)-Dihydroorotate + Nicotinamide adenine dinucleotide -> H+ + Nicotinamide adenine dinucleotide - reduced + Orotate  (cytosol)
   Genes: k141_20_233

10. Deoxyribokinase (DRBK_1)
   ATP + Deoxyribose -> 2-Deoxy-D-ribose 5-phosphate + ADP + H+  (cytosol)
   Genes: k141_59_7

11. Glutamyl-tRNA synthetase (GLUTRS_3)
   ATP + L-Glutamate + TRNA (Glu) -> AMP + L-Glutamyl-tRNA(Glu) + Diphosphate  (cytosol)
   Genes: k141_66_22

12. 5-Methylcytosine aminohydrolase (MCSNAH), EC 3.5.4.1
   5-Methylcytosine + H2O + H+ -> Ammonium + Thymine  (cytosol)
   Genes: k141_20_451 or k141_31_11
   Rhea 30759, 30760; KEGG R01411; MetaNetX MNXR101425

13. Purine-nucleoside phosphorylase (Adenosine) (PUNP1_1)
   Adenosine + Phosphate <-> Adenine + Alpha-D-Ribose 1-phosphate  (cytosol)

14. Purine-nucleoside phosphorylase (Inosine) (PUNP5_1)
   Inosine + Phosphate <-> Hypoxanthine + Alpha-D-Ribose 1-phosphate  (cytosol)

15. Purine-nucleoside phosphorylase (Deoxyguanosine) (PUNP4_1)
   Deoxyguanosine + Phosphate <-> 2-Deoxy-D-ribose 1-phosphate + Guanine  (cytosol)

16. ITP cytidine 5'-phosphotransferase (UUPP)
   Cytidine + ITP -> CMP + IDP + H+  (cytosol)
   Genes: k141_20_134